A KEGG organism pathway
Organism: Leisingera caerulea (Prokaryotes > Bacteria > Alphaproteobacteria > Leisingera) (part 6 of 8)
Projected from a reference pathway through KEGG orthologs, so not all of it need apply to this organism.

Further reactions
* N4-Acetylaminobutanal <=> 4-Acetamidobutanoate. N4-Acetylaminobutanal + NAD+ + H2O <=> 4-Acetamidobutanoate + NADH + H+ (R05050, EC 1.2.1.3). Catalysed by aldehyde dehydrogenase (NAD+): K3721_00090, K3721_00135, K3721_09850, K3721_16775, K3721_19895, K3721_20010.
* 5-Hydroxy-L-tryptophan <=> Serotonin. 5-Hydroxy-L-tryptophan <=> Serotonin + CO2 (R02701, EC 4.1.1.28). Catalysed by aromatic-L-amino-acid/L-tryptophan decarboxylase: K3721_06125, K3721_16370.
* 3,4-Dihydroxy-L-phenylalanine <=> Dopamine. 3,4-Dihydroxy-L-phenylalanine <=> Dopamine + CO2 (R02080, EC 4.1.1.28). Catalysed by aromatic-L-amino-acid/L-tryptophan decarboxylase: K3721_06125, K3721_16370.
* Sulfate <=> Adenylyl sulfate. ATP + Sulfate <=> Diphosphate + Adenylyl sulfate (R00529, EC 2.7.7.4). Catalysed by sulfate adenylyltransferase: K3721_04725.
* 3'-Phosphoadenylyl sulfate <=> Sulfite. Thioredoxin + 3'-Phosphoadenylyl sulfate <=> Thioredoxin disulfide + Sulfite + Adenosine 3',5'-bisphosphate (R02021, EC 1.8.4.8). Catalysed by phosphoadenosine phosphosulfate reductase: K3721_10725.
* Sulfite <=> Hydrogen sulfide. Hydrogen sulfide + 3 NADP+ + 3 H2O <=> Sulfite + 3 NADPH + 3 H+ (R00858, EC 1.8.1.2). Catalysed by sulfite reductase (NADPH) hemoprotein beta-component: K3721_10720.
* 2-Oxo-2,3-dihydrofuran-5-acetate <=> 3-Oxoadipate. 2-Oxo-2,3-dihydrofuran-5-acetate + H2O <=> 3-Oxoadipate (R02991, EC 3.1.1.24). Catalysed by 3-oxoadipate enol-lactonase: pcaD (K3721_02345).
* sn-Glycerol 3-phosphate <=> 1-Acyl-sn-glycerol 3-phosphate. sn-Glycerol 3-phosphate + Acyl-CoA <=> 1-Acyl-sn-glycerol 3-phosphate + CoA (R00851, EC 2.3.1.15). Catalysed by glycerol-3-phosphate O-acyltransferase: K3721_03530.
* 1-Acyl-sn-glycerol 3-phosphate <=> Phosphatidate. Phosphatidate + CoA <=> 1-Acyl-sn-glycerol 3-phosphate + Acyl-CoA (R02241, EC 2.3.1.51). Catalysed by 1-acyl-sn-glycerol-3-phosphate acyltransferase: K3721_03360.
* 2,5-Dioxopentanoate <=> 2-Oxoglutarate. 2,5-Dioxopentanoate + NADP+ + H2O <=> 2-Oxoglutarate + NADPH + H+ (R00264, EC 1.2.1.3). Catalysed by aldehyde dehydrogenase (NAD+): K3721_00090, K3721_00135, K3721_09850, K3721_16775, K3721_19895, K3721_20010.
* (S)-1-Pyrroline-5-carboxylate <=> L-Proline. L-Proline + NAD+ <=> (S)-1-Pyrroline-5-carboxylate + NADH + H+ (R01248, EC 1.5.1.2). Catalysed by pyrroline-5-carboxylate reductase: K3721_00510, proC.
* Prephenate <=> 3-(4-Hydroxyphenyl)pyruvate. Prephenate + NAD+ <=> 3-(4-Hydroxyphenyl)pyruvate + CO2 + NADH + H+ (R01728, EC 1.3.1.12). Catalysed by cyclohexadieny/prephenate dehydrogenase: K3721_04440.
* L-Arogenate <=> L-Tyrosine. L-Arogenate + NAD+ <=> L-Tyrosine + CO2 + NADH + H+ (R00732, EC 1.3.1.43). Catalysed by cyclohexadieny/prephenate dehydrogenase: K3721_04440.
* L-Ornithine <=> D-Ornithine (R00672, EC 5.1.1.12). Catalysed by ornithine racemase: K3721_07820.
* L-Arogenate <=> L-Phenylalanine. L-Arogenate <=> L-Phenylalanine + H2O + CO2 (R00691, EC 4.2.1.51). Catalysed by prephenate dehydratase: K3721_02780.
* UDP-glucuronate <=> UDP-D-xylose. UDP-glucuronate <=> UDP-D-xylose + CO2 (R01384, EC 4.1.1.35). Catalysed by UDP-glucuronate decarboxylase: K3721_21605.
* D-Glucose 1-phosphate <=> D-Glucose 6-phosphate (R08639, EC 5.4.2.2). Catalysed by phosphomannomutase / phosphoglucomutase: K3721_04955.
* D-Arginine <=> 5-Guanidino-2-oxopentanoate. D-Arginine + Acceptor + H2O <=> 5-Guanidino-2-oxopentanoate + Ammonia + Reduced acceptor (R11018, EC 1.4.99.6). Catalysed by D-arginine dehydrogenase: K3721_04005.
* Hexadecanoic acid <=> Palmitoyl-CoA. ATP + Hexadecanoic acid + CoA <=> AMP + Palmitoyl-CoA + Diphosphate (R01280, EC 6.2.1.3). Catalysed by long-chain-fatty-acid---CoA ligase: K3721_00210, K3721_06990, K3721_09835, K3721_09845.
* Ubiquinone + NADH + H+ => Ubiquinol + NAD+. Ubiquinone + NADH + H+ + 4 H+ <=> Ubiquinol + NAD+ + 4 H+ (R11945, EC 7.1.1.2). Catalysed by NADH-quinone oxidoreductase subunit A: K3721_11135; NADH-quinone oxidoreductase subunit B: K3721_11130; NADH-quinone oxidoreductase subunit C: K3721_11125; NADH-quinone oxidoreductase subunit D: K3721_11120; NADH-quinone oxidoreductase subunit E: K3721_11115; NADH-quinone oxidoreductase subunit F: nuoF (K3721_11105); NADH-quinone oxidoreductase subunit G: nuoG (K3721_11085); NADH-quinone oxidoreductase subunit H: nuoH (K3721_11075); NADH-quinone oxidoreductase subunit I: nuoI (K3721_11070); NADH-quinone oxidoreductase subunit J: K3721_11060; NADH-quinone oxidoreductase subunit K: nuoK (K3721_11055); NADH-quinone oxidoreductase subunit L: nuoL (K3721_11050); NADH-quinone oxidoreductase subunit M: K3721_11045; NADH-quinone oxidoreductase subunit N: nuoN (K3721_11040).
* D-Ribose 5-phosphate <=> 5-Phospho-alpha-D-ribose 1-diphosphate. ATP + D-Ribose 5-phosphate <=> AMP + 5-Phospho-alpha-D-ribose 1-diphosphate (R01049, EC 2.7.6.1). Catalysed by ribose-phosphate pyrophosphokinase: K3721_04560, K3721_14080.
* Thiosulfate <=> Sulfate. Thiosulfate + 5 H2O + 8 Ferricytochrome c <=> 2 Sulfate + 8 Ferrocytochrome c + 10 H+ (R10151). Catalysed by L-cysteine S-thiosulfotransferase: soxA (K3721_06910); L-cysteine S-thiosulfotransferase: soxX (K3721_06895); S-sulfosulfanyl-L-cysteine sulfohydrolase: soxB (K3721_06915); sulfane dehydrogenase subunit SoxC: soxC (K3721_04585), soxC (K3721_06920); sulfur-oxidizing protein SoxY: soxY (K3721_06900); sulfur-oxidizing protein SoxZ: soxZ (K3721_06905); S-disulfanyl-L-cysteine oxidoreductase SoxD: K3721_04580, K3721_06925.
* 2-Oxoadipate <=> Glutaryl-CoA. 2-Oxoadipate + CoA + NAD+ <=> Glutaryl-CoA + CO2 + NADH + H+ (R01933, EC 1.2.1.-). Catalysed by dihydrolipoyl dehydrogenase: lpdA; 2-oxoglutarate dehydrogenase E2 component (dihydrolipoamide succinyltransferase): odhB.
* Malonyl-[acyl-carrier protein] + Hexadecanoyl-[acp] <=> 3-Oxostearoyl-[acp]. Hexadecanoyl-[acp] + Malonyl-[acyl-carrier protein] <=> 3-Oxostearoyl-[acp] + Acyl-carrier protein + CO2 (R07762, EC 2.3.1.179, 2.3.1.41). Catalysed by 3-oxoacyl-[acyl-carrier-protein] synthase I: fabB; 3-oxoacyl-[acyl-carrier-protein] synthase II: fabF.
* 3-Oxostearoyl-[acp] <=> (3R)-3-Hydroxyoctadecanoyl-[acyl-carrier protein]. 3-Oxostearoyl-[acp] + NADPH + H+ <=> (3R)-3-Hydroxyoctadecanoyl-[acyl-carrier protein] + NADP+ (R07763, EC 1.1.1.100). Catalysed by 3-oxoacyl-[acyl-carrier protein] reductase: fabG, K3721_10995, K3721_11250, K3721_16705.
* (3R)-3-Hydroxyoctadecanoyl-[acyl-carrier protein] <=> (2E)-Octadecenoyl-[acp]. (3R)-3-Hydroxyoctadecanoyl-[acyl-carrier protein] <=> (2E)-Octadecenoyl-[acp] + H2O (R07764, EC 2.3.1.-, 4.2.1.-). Catalysed by 3-hydroxyacyl-[acyl-carrier-protein] dehydratase: fabZ.
* (2E)-Octadecenoyl-[acp] <=> Octadecanoyl-[acyl-carrier protein]. (2E)-Octadecenoyl-[acp] + NADH + H+ <=> Octadecanoyl-[acyl-carrier protein] + NAD+ (R07765, EC 1.3.1.9). Catalysed by enoyl-[acyl-carrier protein] reductase I: K3721_02375, fabI.
* Retinol <=> Retinal. Retinol + NAD+ <=> Retinal + NADH + H+ (R02124, EC 1.1.1.1). Catalysed by S-(hydroxymethyl)glutathione dehydrogenase / alcohol dehydrogenase: K3721_13670; alcohol dehydrogenase, propanol-preferring: K3721_21975.
* CoA <=> Acyl-carrier protein. CoA + Apo-[acyl-carrier protein] <=> Adenosine 3',5'-bisphosphate + Acyl-carrier protein (R01625, EC 2.7.8.7). Catalysed by holo-[acyl-carrier protein] synthase: acpS (K3721_00915).
* Pantetheine 4'-phosphate <=> Dephospho-CoA. Dephospho-CoA + H2O <=> Pantetheine 4'-phosphate + AMP (R03036, EC 3.6.1.9). Catalysed by nucleoside triphosphate diphosphatase: mazG (K3721_10075).
* Acetoacetyl-CoA <=> Acetoacetate. Succinyl-CoA + Acetoacetate <=> Succinate + Acetoacetyl-CoA (R00410, EC 2.8.3.5). Catalysed by 3-oxoacid CoA-transferase subunit A: K3721_12930; 3-oxoacid CoA-transferase subunit B: K3721_12935.
* Acetoacetyl-CoA <=> Acetoacetate. ATP + Acetoacetate + CoA <=> AMP + Diphosphate + Acetoacetyl-CoA (R01357, EC 6.2.1.16). Catalysed by acetoacetyl-CoA synthetase: K3721_20310.
* Acetoacetyl-CoA <=> (S)-3-Hydroxybutanoyl-CoA. (S)-3-Hydroxybutanoyl-CoA + NADP+ <=> Acetoacetyl-CoA + NADPH + H+ (R01976, EC 1.1.1.157). Catalysed by 3-hydroxybutyryl-CoA dehydrogenase: K3721_01025.
* (S)-3-Hydroxybutanoyl-CoA <=> (R)-3-Hydroxybutanoyl-CoA (R03276, EC 5.1.2.3). Catalysed by 3-hydroxyacyl-CoA dehydrogenase / enoyl-CoA hydratase / 3-hydroxybutyryl-CoA epimerase: K3721_06675.
* (R)-3-Hydroxybutanoyl-CoA <=> Poly-beta-hydroxybutyrate. n (R)-3-Hydroxybutanoyl-CoA <=> Poly-beta-hydroxybutyrate + n CoA (R04254, EC 2.3.1.304). Catalysed by poly[(R)-3-hydroxyalkanoate] polymerase subunit PhaC: phaC (K3721_06320).
* Poly-beta-hydroxybutyrate <=> (R)-3-((R)-3-Hydroxybutanoyloxy)butanoate. Poly-beta-hydroxybutyrate + H2O <=> Poly[(R)-3-hydroxybutanoate]x + (R)-3-((R)-3-Hydroxybutanoyloxy)butanoate (R05118, EC 3.1.1.75). Catalysed by poly(3-hydroxybutyrate) depolymerase: phaZ (K3721_06315).
* Episterol <=> 5,7,24(28)-Ergostatrienol. Episterol + 2 Ferrocytochrome b5 + Oxygen + 2 H+ <=> 5,7,24(28)-Ergostatrienol + 2 Ferricytochrome b5 + 2 H2O (R07505). Catalysed by Delta7-sterol 5-desaturase: K3721_06425.
* 3-Oxopropanoate <=> beta-Alanine. L-Alanine + 3-Oxopropanoate <=> Pyruvate + beta-Alanine (R00907, EC 2.6.1.18). Catalysed by beta-alanine--pyruvate transaminase: K3721_20540.
* Propanoyl-CoA <=> Propanoyl phosphate. Propanoyl-CoA + Orthophosphate <=> Propanoyl phosphate + CoA (R00921, EC 2.3.1.8). Catalysed by phosphate acetyltransferase: pta.
* Methylmalonate <=> (R)-Methylmalonyl-CoA. Methylmalonate + CoA + ATP <=> (R)-Methylmalonyl-CoA + AMP + Diphosphate (R03383, EC 6.2.1.-). Catalysed by malonyl-CoA/methylmalonyl-CoA synthetase: K3721_18040.
* Propanoyl-CoA <=> 2-Methylacetoacetyl-CoA. Propanoyl-CoA + Acetyl-CoA <=> CoA + 2-Methylacetoacetyl-CoA (R00927, EC 2.3.1.16). Catalysed by acetyl-CoA acyltransferase: K3721_04190.
* Propanoyl-CoA <=> Enzyme N6-(S-propyldihydrolipoyl)lysine. Propanoyl-CoA + Enzyme N6-(dihydrolipoyl)lysine <=> CoA + Enzyme N6-(S-propyldihydrolipoyl)lysine (R10998, EC 2.3.1.168). Catalysed by 2-oxoisovalerate dehydrogenase E2 component (dihydrolipoyl transacylase): K3721_20470.
* Fumarate <=> L-Aspartate. L-Aspartate <=> Fumarate + Ammonia (R00490, EC 4.3.1.1). Catalysed by aspartate ammonia-lyase: K3721_20255.
* Glyoxylate + L-Aspartate <=> Oxaloacetate + Glycine. Glycine + Oxaloacetate <=> Glyoxylate + L-Aspartate (R00373, EC 2.6.1.35). Catalysed by glycine---oxaloacetate transaminase: K3721_21110.
* L-Glutamate <=> L-Glutamine. L-Glutamine + H2O <=> L-Glutamate + Ammonia (R00256, EC 3.5.1.2, 6.3.5.5). Catalysed by glutaminase: K3721_11545; carbamoyl-phosphate synthase large subunit: carB; carbamoyl-phosphate synthase small subunit: carA; phosphoribosylformylglycinamidine synthase subunit PurQ / glutaminase: purQ.
* L-Glutamate <=> D-Glutamate (R00260, EC 5.1.1.3). Catalysed by glutamate racemase: murI (K3721_08120).
* 2-Oxoglutarate <=> L-Glutamate. 2 L-Glutamate + NADP+ <=> L-Glutamine + 2-Oxoglutarate + NADPH + H+ (R00114, EC 1.4.1.13). Catalysed by glutamate synthase (NADPH) large chain: gltB; glutamate synthase (NADPH) small chain: K3721_17845.
* L-Glutamate <=> (S)-1-Pyrroline-5-carboxylate. (S)-1-Pyrroline-5-carboxylate + NAD+ + 2 H2O <=> L-Glutamate + NADH + H+ (R00707, EC 1.2.1.88). Catalysed by RHH-type transcriptional regulator, proline utilization regulon repressor / proline dehydrogenase / delta 1-pyrroline-5-carboxylate dehydrogenase: putA.
* 2-Oxoglutarate <=> L-Glutamate. L-Glutamate + NAD+ + H2O <=> 2-Oxoglutarate + Ammonia + NADH + H+ (R00243, EC 1.4.1.3). Catalysed by glutamate dehydrogenase (NAD(P)+): K3721_12195, K3721_15815.
* Glyoxylate <=> Glycolate. Glycolate + NADP+ <=> Glyoxylate + NADPH + H+ (R00465, EC 1.1.1.79). Catalysed by glyoxylate/hydroxypyruvate reductase: K3721_13265, K3721_15070.
* (4R)-4-Hydroxy-2-oxoglutarate <=> L-erythro-4-Hydroxyglutamate. L-erythro-4-Hydroxyglutamate + 2-Oxoglutarate <=> (4R)-4-Hydroxy-2-oxoglutarate + L-Glutamate (R05052, EC 2.6.1.1). Catalysed by aspartate aminotransferase: K3721_06185; aspartate aminotransferase: K3721_01740.
* L-erythro-4-Hydroxyglutamate <=> L-1-Pyrroline-3-hydroxy-5-carboxylate. L-1-Pyrroline-3-hydroxy-5-carboxylate + NAD+ + 2 H2O <=> L-erythro-4-Hydroxyglutamate + NADH + H+ (R04444, EC 1.2.1.88). Catalysed by RHH-type transcriptional regulator, proline utilization regulon repressor / proline dehydrogenase / delta 1-pyrroline-5-carboxylate dehydrogenase: putA.
* L-erythro-4-Hydroxyglutamate <=> L-1-Pyrroline-3-hydroxy-5-carboxylate. L-1-Pyrroline-3-hydroxy-5-carboxylate + NADP+ + 2 H2O <=> L-erythro-4-Hydroxyglutamate + NADPH + H+ (R04445, EC 1.2.1.88). Catalysed by RHH-type transcriptional regulator, proline utilization regulon repressor / proline dehydrogenase / delta 1-pyrroline-5-carboxylate dehydrogenase: putA.
* L-erythro-4-Hydroxyglutamate <=> L-4-Hydroxyglutamate semialdehyde. L-erythro-4-Hydroxyglutamate + NADH + H+ <=> L-4-Hydroxyglutamate semialdehyde + NAD+ + H2O (R05051, EC 1.2.1.88). Catalysed by RHH-type transcriptional regulator, proline utilization regulon repressor / proline dehydrogenase / delta 1-pyrroline-5-carboxylate dehydrogenase: putA.
* (4R)-4-Hydroxy-2-oxoglutarate <=> L-erythro-4-Hydroxyglutamate. D-Aspartate + (4R)-4-Hydroxy-2-oxoglutarate <=> Oxaloacetate + L-erythro-4-Hydroxyglutamate (R05053, EC 2.6.1.21). Catalysed by D-alanine transaminase: K3721_02510.
* Glyoxylate <=> Glycolate. Glycolate + Acceptor <=> Glyoxylate + Reduced acceptor (R00476, EC 1.1.99.14). Catalysed by glycolate dehydrogenase FAD-linked subunit: K3721_01555; glycolate dehydrogenase FAD-binding subunit: K3721_01560; glycolate dehydrogenase iron-sulfur subunit: glcF.
* L-Serine + Glyoxylate <=> Glycine + Hydroxypyruvate. L-Serine + Pyruvate <=> Hydroxypyruvate + L-Alanine (R00585, EC 2.6.1.51). Catalysed by alanine-glyoxylate transaminase / serine-glyoxylate transaminase / serine-pyruvate transaminase: K3721_05185, K3721_21110.
* Glycine <=> L-2-Amino-3-oxobutanoic acid. Acetyl-CoA + Glycine <=> CoA + L-2-Amino-3-oxobutanoic acid (R00371, EC 2.3.1.29). Catalysed by glycine C-acetyltransferase: K3721_18595.
* Glycine <=> L-Threonine. L-Threonine <=> Glycine + Acetaldehyde (R00751, EC 4.1.2.48). Catalysed by threonine aldolase: ltaE (K3721_02715), K3721_04595.
* L-Threonine <=> L-2-Amino-3-oxobutanoic acid. L-Threonine + NAD+ <=> L-2-Amino-3-oxobutanoic acid + NADH + H+ (R01465, EC 1.1.1.103). Catalysed by threonine 3-dehydrogenase: tdh (K3721_18590).
* Pyruvate <=> (S)-Lactate. (S)-Lactate + 2 Ferricytochrome c <=> Pyruvate + 2 Ferrocytochrome c + 2 H+ (R00196, EC 1.1.2.3). Catalysed by L-lactate dehydrogenase (cytochrome): K3721_15575.
* Acetate <=> Acetyl adenylate. ATP + Acetate <=> Diphosphate + Acetyl adenylate (R00316, EC 6.2.1.1). Catalysed by acetyl-CoA synthetase: acs, K3721_11165, acsA.
* Acetyl adenylate <=> Acetyl-CoA. Acetyl adenylate + CoA <=> AMP + Acetyl-CoA (R00236, EC 6.2.1.1). Catalysed by acetyl-CoA synthetase: acs, K3721_11165, acsA.
* Acetaldehyde <=> Acetate. Acetaldehyde + NAD+ + H2O <=> Acetate + NADH + H+ (R00710, EC 1.2.1.3). Catalysed by aldehyde dehydrogenase (NAD+): K3721_00090, K3721_00135, K3721_09850, K3721_16775, K3721_19895, K3721_20010.
* Acetaldehyde <=> Acetate. Acetaldehyde + NADP+ + H2O <=> Acetate + NADPH + H+ (R00711, EC 1.2.1.-). Catalysed by aldehyde dehydrogenase: K3721_14540.
* Methylphosphonate <=> alpha-D-Ribose 1-methylphosphonate 5-triphosphate. ATP + Methylphosphonate <=> alpha-D-Ribose 1-methylphosphonate 5-triphosphate + Adenine (R10185, EC 2.7.8.37). Catalysed by alpha-D-ribose 1-methylphosphonate 5-triphosphate synthase subunit PhnL: phnL (K3721_02195); alpha-D-ribose 1-methylphosphonate 5-triphosphate synthase subunit PhnI: K3721_02180; alpha-D-ribose 1-methylphosphonate 5-triphosphate synthase subunit PhnH: phnH (K3721_02175); alpha-D-ribose 1-methylphosphonate 5-triphosphate synthase subunit PhnG: phnG (K3721_02170).
* alpha-D-Ribose 1-methylphosphonate 5-triphosphate <=> alpha-D-Ribose 1-methylphosphonate 5-phosphate. alpha-D-Ribose 1-methylphosphonate 5-triphosphate + H2O <=> alpha-D-Ribose 1-methylphosphonate 5-phosphate + Diphosphate (R10186, EC 3.6.1.63). Catalysed by alpha-D-ribose 1-methylphosphonate 5-triphosphate diphosphatase: K3721_02210, K3721_04675.
* alpha-D-Ribose 1-methylphosphonate 5-phosphate <=> alpha-D-Ribose 1,2-cyclic phosphate 5-phosphate. alpha-D-Ribose 1-methylphosphonate 5-phosphate + S-Adenosyl-L-methionine + Reduced acceptor <=> alpha-D-Ribose 1,2-cyclic phosphate 5-phosphate + Methane + L-Methionine + 5'-Deoxyadenosine + Acceptor (R10204, EC 4.7.1.1). Catalysed by alpha-D-ribose 1-methylphosphonate 5-phosphate C-P lyase: K3721_02185.
* alpha-D-Ribose 1,2-cyclic phosphate 5-phosphate <=> D-Ribose 1,5-bisphosphate. alpha-D-Ribose 1,2-cyclic phosphate 5-phosphate + H2O <=> D-Ribose 1,5-bisphosphate (R10205, EC 3.1.4.55). Catalysed by phosphoribosyl 1,2-cyclic phosphate phosphodiesterase: K3721_12610.
* D-Ribose 1,5-bisphosphate <=> 5-Phospho-alpha-D-ribose 1-diphosphate. D-Ribose 1,5-bisphosphate + ATP <=> 5-Phospho-alpha-D-ribose 1-diphosphate + ADP (R06836, EC 2.7.4.23). Catalysed by ribose 1,5-bisphosphokinase: phnN (K3721_02200).
* (S)-Lactate <=> Lactoyl-CoA. Lactoyl-CoA + Propanoate <=> (S)-Lactate + Propanoyl-CoA (R01449, EC 2.8.3.1). Catalysed by propionate CoA-transferase: K3721_13550.
* Pyruvate <=> (R)-Lactate. (R)-Lactate + 2 Ferricytochrome c <=> Pyruvate + 2 Ferrocytochrome c + 2 H+ (R00197, EC 1.1.2.4). Catalysed by D-lactate dehydrogenase (cytochrome): K3721_03955.
* Acetyl phosphate <=> Acetate. Acetyl phosphate + H2O <=> Acetate + Orthophosphate (R00317, EC 3.6.1.7). Catalysed by acylphosphatase: K3721_09690.
* Pyruvate <=> Acetyl-CoA. Pyruvate + CoA + NAD+ <=> Acetyl-CoA + CO2 + NADH + H+ (R00209, EC 1.2.1.104). Catalysed by pyruvate dehydrogenase E1 component subunit alpha: pdhA (K3721_07855); pyruvate dehydrogenase E1 component subunit beta: K3721_07850; pyruvate dehydrogenase E1 component: K3721_19745; dihydrolipoyl dehydrogenase: lpdA; pyruvate dehydrogenase E2 component (dihydrolipoyllysine-residue acetyltransferase): K3721_07840, K3721_21910.
* Pyruvate <=> L-Cysteine. L-Cysteine + H2O <=> Hydrogen sulfide + Pyruvate + Ammonia (R00782, EC 4.4.1.1, 4.4.1.13). Catalysed by cystathionine gamma-lyase: K3721_20835; cysteine-S-conjugate beta-lyase: K3721_00820.
* L-Cystine <=> Thiocysteine. L-Cystine + H2O <=> Pyruvate + Ammonia + Thiocysteine (R02408, EC 4.4.1.1, 4.4.1.13). Catalysed by cystathionine gamma-lyase: K3721_20835; cysteine-S-conjugate beta-lyase: K3721_00820.
* L-Cysteate <=> 3-Sulfopyruvate. L-Cysteate + 2-Oxoglutarate <=> 3-Sulfopyruvate + L-Glutamate (R02433, EC 2.6.1.1). Catalysed by aspartate aminotransferase: K3721_06185; aspartate aminotransferase: K3721_01740.
* L-Cysteate <=> Pyruvate. L-Cysteate + H2O <=> Pyruvate + HSO3- + Ammonia (R07634, EC 4.4.1.25). Catalysed by L-cysteate sulfo-lyase: K3721_05305.
* Pyruvate <=> D-Alanine. D-Alanine + 2-Oxoglutarate <=> Pyruvate + D-Glutamate (R01148, EC 2.6.1.21). Catalysed by D-alanine transaminase: K3721_02510.
* D-Alanine <=> D-Alanyl-D-alanine. ATP + 2 D-Alanine <=> ADP + Orthophosphate + D-Alanyl-D-alanine (R01150, EC 6.3.2.4). Catalysed by D-alanine-D-alanine ligase: K3721_11490.
* Pyruvate <=> D-Alanine. D-Amino acid + Pyruvate <=> 2-Oxo acid + D-Alanine (R01344, EC 2.6.1.21). Catalysed by D-alanine transaminase: K3721_02510.
* Pyruvate <=> Mercaptopyruvate. Mercaptopyruvate + Thioredoxin <=> Hydrogen sulfide + Pyruvate + Thioredoxin disulfide (R03105, EC 2.8.1.2). Catalysed by thiosulfate/3-mercaptopyruvate sulfurtransferase: sseA (K3721_01735).
* D-Cysteine <=> Pyruvate. D-Cysteine + H2O <=> Hydrogen sulfide + Ammonia + Pyruvate (R01874, EC 4.4.1.15). Catalysed by D-cysteine desulfhydrase: K3721_02080.
* 3-Sulfinylpyruvate <=> 3-Sulfino-L-alanine. 3-Sulfino-L-alanine + 2-Oxoglutarate <=> 3-Sulfinylpyruvate + L-Glutamate (R02619, EC 2.6.1.1). Catalysed by aspartate aminotransferase: K3721_06185; aspartate aminotransferase: K3721_01740.
* L-Cysteine + [Enzyme]-cysteine <=> [Enzyme]-S-sulfanylcysteine. [Enzyme]-cysteine + L-Cysteine <=> [Enzyme]-S-sulfanylcysteine + L-Alanine (R07460, EC 2.8.1.7). Catalysed by cysteine desulfurase: K3721_08775.
* Sulfoacetaldehyde <=> Acetyl phosphate. Sulfoacetaldehyde + Orthophosphate <=> Acetyl phosphate + Sulfite (R05651, EC 2.3.3.15). Catalysed by sulfoacetaldehyde acetyltransferase: xsc (K3721_02035).
* Taurine <=> Sulfoacetaldehyde. Taurine + Pyruvate <=> Sulfoacetaldehyde + L-Alanine (R05652, EC 2.6.1.77). Catalysed by taurine-pyruvate aminotransferase: K3721_02060.
* Mercaptopyruvate <=> L-Cysteine. L-Cysteine + 2-Oxoglutarate <=> Mercaptopyruvate + Glutamate (R00896, EC 2.6.1.1). Catalysed by aspartate aminotransferase: K3721_06185; aspartate aminotransferase: K3721_01740.
* Phosphoenolpyruvate <=> Pyruvate. Nucleoside triphosphate + Pyruvate <=> NDP + Phosphoenolpyruvate (R02320, EC 2.7.1.40). Catalysed by pyruvate kinase: pyk.
* Phosphoenolpyruvate <=> Enolpyruvoyl-2-diphospho-5'-guanosine. Phosphoenolpyruvate + GTP <=> Enolpyruvoyl-2-diphospho-5'-guanosine + Diphosphate (R12646, EC 2.7.7.105). Catalysed by 2-phospho-L-lactate/phosphoenolpyruvate guanylyltransferase: cofC.
* Enolpyruvoyl-2-diphospho-5'-guanosine <=> Dehydro coenzyme F420-0. Enolpyruvoyl-2-diphospho-5'-guanosine + 7,8-Didemethyl-8-hydroxy-5-deazariboflavin <=> GMP + Dehydro coenzyme F420-0 (R12648, EC 2.7.8.28). Catalysed by LPPG:FO 2-phospho-L-lactate transferase: cofD.
* Oxaloacetate <=> L-Aspartate. L-Aspartate + H2O + Oxygen <=> Oxaloacetate + Ammonia + Hydrogen peroxide (R00357, EC 1.4.3.16). Catalysed by L-aspartate oxidase: K3721_02140.
* Glycine + Glyoxylate <=> D-erythro-3-Hydroxyaspartate. D-erythro-3-Hydroxyaspartate <=> Glycine + Glyoxylate (R09718, EC 4.1.3.41). Catalysed by 3-hydroxy-D-aspartate aldolase: K3721_21100.
* D-erythro-3-Hydroxyaspartate <=> Iminoaspartate. D-erythro-3-Hydroxyaspartate <=> Iminoaspartate + H2O (R13464, EC 4.2.1.184). Catalysed by (3S)-3-hydroxy-D-aspartate dehydratase: K3721_21105.
* Glyoxylate <=> Glycolate. Glycolate + NAD+ <=> Glyoxylate + NADH + H+ (R00717, EC 1.1.1.26). Catalysed by glyoxylate reductase: K3721_03945.
* 2-Oxoglutarate <=> Succinyl-CoA. 2-Oxoglutarate + CoA + NAD+ <=> Succinyl-CoA + CO2 + NADH + H+ (R08549, EC 1.2.1.105). Catalysed by 2-oxoglutarate dehydrogenase E1 component: K3721_03400; dihydrolipoyl dehydrogenase: lpdA; 2-oxoglutarate dehydrogenase E2 component (dihydrolipoamide succinyltransferase): odhB.
* D-Glutamate <=> D-Glutamine. D-Glutamine + H2O <=> D-Glutamate + Ammonia (R01579, EC 3.5.1.2). Catalysed by glutaminase: K3721_11545; phosphoribosylformylglycinamidine synthase subunit PurQ / glutaminase: purQ.
* Long-chain acyl-[acyl-carrier protein] <=> 5'-Methylthioadenosine. Acyl-[acyl-carrier protein] + S-Adenosyl-L-methionine <=> Acyl-carrier protein + 5'-Methylthioadenosine + N-Acyl-L-homoserine lactone (R08940, EC 2.3.1.184). Catalysed by acyl homoserine lactone synthase: K3721_03545.
* Succinate semialdehyde <=> 2,4-Dihydroxyhept-2-enedioate. Succinate semialdehyde + Pyruvate <=> 2,4-Dihydroxyhept-2-enedioate (R01647, EC 4.1.2.52). Catalysed by 4-hydroxy-2-oxoheptanedioate aldolase: K3721_16385.
* 2-Methylpropanoyl-CoA <=> 2-Methylprop-2-enoyl-CoA. 2-Methylpropanoyl-CoA + Acceptor <=> 2-Methylprop-2-enoyl-CoA + Reduced acceptor (R02661, EC 1.3.8.7). Catalysed by acyl-CoA dehydrogenase: K3721_05505, K3721_17940.
* 2-Methylprop-2-enoyl-CoA <=> (S)-3-Hydroxyisobutyryl-CoA. 2-Methylprop-2-enoyl-CoA + H2O <=> (S)-3-Hydroxyisobutyryl-CoA (R04224, EC 4.2.1.17). Catalysed by 3-hydroxyacyl-CoA dehydrogenase / enoyl-CoA hydratase / 3-hydroxybutyryl-CoA epimerase: K3721_06675.
* (S)-3-Hydroxyisobutyrate <=> (S)-Methylmalonate semialdehyde. (S)-3-Hydroxyisobutyrate + NAD+ <=> (S)-Methylmalonate semialdehyde + NADH + H+ (R05066, EC 1.1.1.31). Catalysed by 3-hydroxyisobutyrate dehydrogenase: mmsB (K3721_07985), K3721_09035, K3721_12220, K3721_19815.
* (S)-Methylmalonate semialdehyde <=> Propanoyl-CoA. (S)-Methylmalonate semialdehyde + CoA + NAD+ <=> Propanoyl-CoA + CO2 + NADH + H+ (R00935, EC 1.2.1.27). Catalysed by malonate-semialdehyde dehydrogenase (acetylating) / methylmalonate-semialdehyde dehydrogenase: K3721_08025.
* (S)-Methylmalonate semialdehyde <=> Methylmalonate. (S)-Methylmalonate semialdehyde + NAD+ + H2O <=> Methylmalonate + NADH + H+ (R03869, EC 1.2.1.3). Catalysed by aldehyde dehydrogenase (NAD+): K3721_00090, K3721_00135, K3721_09850, K3721_16775, K3721_19895, K3721_20010.
* (S)-Methylmalonate semialdehyde <=> L-3-Aminoisobutanoate. L-Alanine + (S)-Methylmalonate semialdehyde <=> Pyruvate + L-3-Aminoisobutanoate (R04187, EC 2.6.1.18). Catalysed by beta-alanine--pyruvate transaminase: K3721_20540.
* 2-Methylpropanoyl-CoA <=> [Dihydrolipoyllysine-residue (2-methylpropanoyl)transferase] S-(2-methylpropanoyl)dihydrolipoyllysine. 2-Methylpropanoyl-CoA + Enzyme N6-(dihydrolipoyl)lysine <=> CoA + [Dihydrolipoyllysine-residue (2-methylpropanoyl)transferase] S-(2-methylpropanoyl)dihydrolipoyllysine (R02662, EC 2.3.1.168). Catalysed by 2-oxoisovalerate dehydrogenase E2 component (dihydrolipoyl transacylase): K3721_20470.
* D-Phenylalanine <=> Phenylpyruvate. D-Phenylalanine + H2O + Quinone <=> Phenylpyruvate + Ammonia + Hydroquinone (R01374, EC 1.4.5.1). Catalysed by D-amino-acid dehydrogenase: K3721_20860.
* Phenylpyruvate <=> 2-Hydroxyphenylacetate. Phenylpyruvate + Oxygen <=> 2-Hydroxyphenylacetate + CO2 (R01372, EC 1.13.11.27). Catalysed by 4-hydroxyphenylpyruvate dioxygenase: hppD.
* D-Phenylalanine <=> Phenylpyruvate. D-Phenylalanine + 2-Oxoglutarate <=> Phenylpyruvate + D-Glutamate (R01582, EC 2.6.1.21). Catalysed by D-alanine transaminase: K3721_02510.
* 2-Phenylacetamide <=> Phenylacetic acid. 2-Phenylacetamide + H2O <=> Phenylacetic acid + Ammonia (R02540, EC 3.5.1.4). Catalysed by amidase: K3721_06595, K3721_11835.
* 3-Fumarylpyruvate <=> Fumarate + Pyruvate. 3-Fumarylpyruvate + H2O <=> Fumarate + Pyruvate (R01085, EC 3.7.1.20). Catalysed by fumarylpyruvate hydrolase: K3721_18125.
* L-Phenylalanine <=> 2-Phenylacetamide. L-Phenylalanine + Oxygen <=> 2-Phenylacetamide + CO2 (R00698, EC 1.11.1.21). Catalysed by catalase-peroxidase: katG (K3721_04395).
* L-Phenylalanine <=> Phenethylamine. L-Phenylalanine <=> Phenethylamine + CO2 (R00699, EC 4.1.1.28). Catalysed by aromatic-L-amino-acid/L-tryptophan decarboxylase: K3721_06125, K3721_16370.
* 4-Coumaryl alcohol <=> p-Hydroxyphenyl lignin (R04007, EC 1.11.1.21). Catalysed by catalase-peroxidase: katG.
* Coniferyl alcohol <=> Guaiacyl lignin (R02596, EC 1.11.1.21). Catalysed by catalase-peroxidase: katG.
* Sinapyl alcohol <=> Syringyl lignin (R03919, EC 1.11.1.21). Catalysed by catalase-peroxidase: katG.
* Itaconate <=> Itaconyl-CoA. ATP + Itaconate + CoA <=> ADP + Orthophosphate + Itaconyl-CoA (R02404, EC 6.2.1.5). Catalysed by succinyl-CoA synthetase alpha subunit: sucD; succinyl-CoA synthetase beta subunit: sucC.
* GTP <=> GMP. GTP + H2O <=> GMP + Diphosphate (R00426, EC 3.6.1.9). Catalysed by nucleoside triphosphate diphosphatase: mazG.
* GTP <=> Guanosine 3'-diphosphate 5'-triphosphate. ATP + GTP <=> AMP + Guanosine 3'-diphosphate 5'-triphosphate (R00429, EC 2.7.6.5). Catalysed by GTP diphosphokinase / guanosine-3',5'-bis(diphosphate) 3'-diphosphatase: K3721_00895.
* Guanosine 3'-diphosphate 5'-triphosphate <=> Guanosine 3',5'-bis(diphosphate). Guanosine 3'-diphosphate 5'-triphosphate + H2O <=> Guanosine 3',5'-bis(diphosphate) + Orthophosphate (R03409, EC 3.6.1.11, 3.6.1.40). Catalysed by exopolyphosphatase / guanosine-5'-triphosphate,3'-diphosphate pyrophosphatase: K3721_06030, K3721_08375.
* Guanosine 3',5'-bis(diphosphate) <=> GDP. Guanosine 3',5'-bis(diphosphate) + H2O <=> GDP + Diphosphate (R00336, EC 3.1.7.2). Catalysed by GTP diphosphokinase / guanosine-3',5'-bis(diphosphate) 3'-diphosphatase: K3721_00895.
* GDP <=> GTP. GTP + Pyruvate <=> GDP + Phosphoenolpyruvate (R00430, EC 2.7.1.40). Catalysed by pyruvate kinase: pyk.
* GTP <=> 3',5'-Cyclic GMP. GTP <=> 3',5'-Cyclic GMP + Diphosphate (R00434, EC 4.6.1.1). Catalysed by adenylate cyclase: K3721_00155, K3721_00605, K3721_02455, K3721_04730, K3721_06330, K3721_09220, K3721_12235, K3721_15025, K3721_17095, K3721_17125.
* Guanine <=> GMP. GMP + Diphosphate <=> Guanine + 5-Phospho-alpha-D-ribose 1-diphosphate (R01229, EC 2.4.2.22, 2.4.2.8). Catalysed by hypoxanthine phosphoribosyltransferase: hpt (K3721_09130); xanthine phosphoribosyltransferase: gpt (K3721_08235).
* Xanthine <=> Xanthosine 5'-phosphate. Xanthosine 5'-phosphate + Diphosphate <=> Xanthine + 5-Phospho-alpha-D-ribose 1-diphosphate (R02142, EC 2.4.2.22, 2.4.2.8). Catalysed by hypoxanthine phosphoribosyltransferase: hpt; xanthine phosphoribosyltransferase: gpt.
* Xanthosine 5'-phosphate <=> Xanthosine. Xanthosine 5'-phosphate + H2O <=> Xanthosine + Orthophosphate (R02719, EC 3.1.3.5). Catalysed by 5'/3'-nucleotidase: surE; 5'-nucleotidase / UDP-sugar diphosphatase: K3721_06755.
* Xanthosine <=> Xanthine. Xanthosine + Orthophosphate <=> Xanthine + alpha-D-Ribose 1-phosphate (R02297, EC 2.4.2.1). Catalysed by purine-nucleoside phosphorylase: deoD.
* dGTP <=> dGMP. dGTP + H2O <=> dGMP + Diphosphate (R01855, EC 3.6.1.-). Catalysed by XTP/dITP diphosphohydrolase: rdgB (K3721_17590).
* dGTP <=> Deoxyguanosine. dGTP + H2O <=> Deoxyguanosine + Triphosphate (R01856, EC 3.1.5.1). Catalysed by dGTPase: dgt (K3721_00975), K3721_10280.
* Deoxyguanosine <=> dGMP. dGMP + H2O <=> Deoxyguanosine + Orthophosphate (R01968, EC 3.1.3.5, 3.1.3.89). Catalysed by 5'/3'-nucleotidase: surE; 5'-nucleotidase: K3721_17765; 5'-nucleotidase / UDP-sugar diphosphatase: K3721_06755.
* Deoxyguanosine <=> Guanine. Deoxyguanosine + Orthophosphate <=> Guanine + 2-Deoxy-D-ribose 1-phosphate (R01969, EC 2.4.2.1). Catalysed by purine-nucleoside phosphorylase: deoD.
* Dihydrofolate <=> Folate. Dihydrofolate + NAD+ <=> Folate + NADH + H+ (R02235, EC 1.5.1.3). Catalysed by dihydrofolate reductase: K3721_06240.
* Folate <=> Tetrahydrofolate. Tetrahydrofolate + 2 NAD+ <=> Folate + 2 NADH + 2 H+ (R00937, EC 1.5.1.3). Catalysed by dihydrofolate reductase: K3721_06240.
* Folinic acid <=> 5,10-Methenyltetrahydrofolate. ATP + Folinic acid + H+ <=> ADP + Orthophosphate + 5,10-Methenyltetrahydrofolate (R02301, EC 6.3.3.2). Catalysed by 5-formyltetrahydrofolate cyclo-ligase: K3721_05805.
* Tetrahydrofolate <=> 10-Formyltetrahydrofolate. L-Methionyl-tRNA + 10-Formyltetrahydrofolate <=> Tetrahydrofolate + N-Formylmethionyl-tRNA (R03940, EC 2.1.2.9). Catalysed by methionyl-tRNA formyltransferase: fmt (K3721_00835).
* Tetrahydrofolate <=> 5,10-Methenyltetrahydrofolate. 5'-Phosphoribosylglycinamide + 5,10-Methenyltetrahydrofolate + H2O <=> 5'-Phosphoribosyl-N-formylglycinamide + Tetrahydrofolate (R04326, EC 2.1.2.2). Catalysed by phosphoribosylglycinamide formyltransferase 1: purN.
* Folate <=> Tetrahydrofolate. Tetrahydrofolate + 2 NADP+ <=> Folate + 2 NADPH + 2 H+ (R00940, EC 1.5.1.3). Catalysed by dihydrofolate reductase: K3721_06240.
* Dihydrofolate <=> Folate. Dihydrofolate + NADP+ <=> Folate + NADPH + H+ (R02236, EC 1.5.1.3). Catalysed by dihydrofolate reductase: K3721_06240.
* L-Methionine <=> Methanethiol. O-Acetyl-L-homoserine + Methanethiol <=> L-Methionine + Acetate (R00651, EC 2.5.1.49). Catalysed by O-acetylhomoserine (thiol)-lyase: K3721_11855.
* Methanethiol <=> Hydrogen sulfide. Methanethiol + Oxygen + H2O <=> Hydrogen sulfide + Formaldehyde + Hydrogen peroxide (R01851, EC 1.8.3.4). Catalysed by methanethiol oxidase: K3721_10880.
* Thiosulfate <=> Sulfite. Thiosulfate + Cyanide ion <=> Sulfite + Thiocyanate (R01931, EC 2.8.1.1). Catalysed by thiosulfate/3-mercaptopyruvate sulfurtransferase: sseA.
* AMP <=> Adenine. AMP + H2O <=> Adenine + D-Ribose 5-phosphate (R00182, EC 3.2.2.4). Catalysed by AMP nucleosidase: K3721_17915.
* Adenosine <=> Adenine. Adenosine + Orthophosphate <=> Adenine + alpha-D-Ribose 1-phosphate (R01561, EC 2.4.2.1). Catalysed by purine-nucleoside phosphorylase: deoD; purine-nucleoside/S-methyl-5'-thioadenosine phosphorylase / adenosine deaminase: pgeF.
* AMP <=> Adenine. AMP + Diphosphate <=> Adenine + 5-Phospho-alpha-D-ribose 1-diphosphate (R00190, EC 2.4.2.7). Catalysed by adenine phosphoribosyltransferase: K3721_12855.

Name of this pathway: Metabolic pathways - Leisingera caerulea
KEGG pathway lcae01100
